A KEGG organism pathway
Organism: Rapeseed phyllody phytoplasma (Prokaryotes > Bacteria > Mycoplasmatota > Phytoplasma)
Derived from the reference map by orthology, which does not show that the pathway is active here.
Only part of this genome's gene assignments is listed here.

[Reaction sequence 1]
Step 1: Acetyl-CoA <=> Acetyl phosphate. Acetyl-CoA + Orthophosphate <=> CoA + Acetyl phosphate (R00230, EC 2.3.1.8). Catalysed by putative phosphotransacetylase: pduL (RP166_8340).
Step 2: Acetyl phosphate <=> Acetate. ATP + Acetate <=> ADP + Acetyl phosphate (R00315, EC 2.7.2.1). Catalysed by acetate kinase: ackA (RP166_3420).

[Reaction sequence 2 (genes listed for only part of it)]
Step 1: D-Ribulose 5-phosphate + Formaldehyde <=> D-arabino-Hex-3-ulose 6-phosphate. Reaction R05338.
Step 2: D-arabino-Hex-3-ulose 6-phosphate <=> D-Fructose 6-phosphate. Reaction R05339.
Step 3: D-Fructose 6-phosphate <=> D-Fructose 1,6-bisphosphate. ATP + D-Fructose 6-phosphate <=> ADP + D-Fructose 1,6-bisphosphate (R00756, EC 2.7.1.11). Catalysed by 6-phosphofructokinase 1: pfkA (RP166_4690).
Step 4: D-Fructose 1,6-bisphosphate <=> D-Glyceraldehyde 3-phosphate. D-Fructose 1,6-bisphosphate <=> Glycerone phosphate + D-Glyceraldehyde 3-phosphate (R01068, EC 4.1.2.13). Catalysed by fructose-bisphosphate aldolase, class II: fbaA (RP166_3550).

[Further reactions]
3-Phospho-D-glycerate <=> 3-Phospho-D-glyceroyl phosphate. ATP + 3-Phospho-D-glycerate <=> ADP + 3-Phospho-D-glyceroyl phosphate (R01512, EC 2.7.2.3). Catalysed by phosphoglycerate kinase: pgk (RP166_3570).
3-Phospho-D-glyceroyl phosphate <=> D-Glyceraldehyde 3-phosphate. D-Glyceraldehyde 3-phosphate + Orthophosphate + NAD+ <=> 3-Phospho-D-glyceroyl phosphate + NADH + H+ (R01061, EC 1.2.1.12). Catalysed by glyceraldehyde 3-phosphate dehydrogenase (phosphorylating): gapA (RP166_3580).
D-Glyceraldehyde 3-phosphate <=> Glycerone phosphate (R01015, EC 5.3.1.1). Catalysed by triosephosphate isomerase (TIM): tpiA (RP166_3530).
D-Erythrose 4-phosphate + Glycerone phosphate <=> Sedoheptulose 1,7-bisphosphate. Sedoheptulose 1,7-bisphosphate <=> Glycerone phosphate + D-Erythrose 4-phosphate (R01829, EC 4.1.2.13). Catalysed by fructose-bisphosphate aldolase, class II: fbaA.
Glycine <=> L-Serine. 5,10-Methylenetetrahydrofolate + Glycine + H2O <=> Tetrahydrofolate + L-Serine (R00945, EC 2.1.2.1). Catalysed by glycine hydroxymethyltransferase: glyA (RP166_3660).
2-Phospho-D-glycerate <=> Phosphoenolpyruvate. 2-Phospho-D-glycerate <=> Phosphoenolpyruvate + H2O (R00658, EC 4.2.1.11). Catalysed by enolase 1/2/3: eno (RP166_4720).
D-Fructose 6-phosphate <=> alpha-D-Glucose 6-phosphate. alpha-D-Glucose 6-phosphate <=> D-Fructose 6-phosphate (R13199, EC 5.3.1.9). Catalysed by glucose-6-phosphate isomerase: pgi (RP166_4710).
alpha-D-Glucose 6-phosphate <=> beta-D-Glucose 6-phosphate (R02739, EC 5.3.1.9). Catalysed by glucose-6-phosphate isomerase: pgi.
Pyruvate <=> Phosphoenolpyruvate. ATP + Pyruvate <=> ADP + Phosphoenolpyruvate (R00200, EC 2.7.1.40). Catalysed by pyruvate kinase: pyk (RP166_4750).
Pyruvate <=> Acetyl-CoA. Pyruvate + CoA + NAD+ <=> Acetyl-CoA + CO2 + NADH + H+ (R00209, EC 1.2.1.104). Catalysed by pyruvate dehydrogenase E1 component subunit alpha: pdhA (RP166_6760); pyruvate dehydrogenase E1 component subunit beta: pdhB (RP166_6770); dihydrolipoyl dehydrogenase: pdhD (RP166_6790); pyruvate dehydrogenase E2 component (dihydrolipoyllysine-residue acetyltransferase): pdhC (RP166_6780).
2-Oxoglutarate <=> Succinyl-CoA. 2-Oxoglutarate + CoA + NAD+ <=> Succinyl-CoA + CO2 + NADH + H+ (R08549, EC 1.2.1.105). Catalysed by dihydrolipoyl dehydrogenase: pdhD.
L-Serine <=> 5,10-Methylenetetrahydromethanopterin. L-Serine + 5,6,7,8-Tetrahydromethanopterin <=> 5,10-Methylenetetrahydromethanopterin + Glycine + H2O (R09099, EC 2.1.2.1). Catalysed by glycine hydroxymethyltransferase: glyA.
2-Phospho-D-glycerate <=> 3-Phospho-D-glycerate (R01518, EC 5.4.2.12). Catalysed by 2,3-bisphosphoglycerate-independent phosphoglycerate mutase: gpmI (RP166_4730).
alpha-D-Glucose 6-phosphate <=> beta-D-Fructose 6-phosphate (R02740, EC 5.3.1.9). Catalysed by glucose-6-phosphate isomerase: pgi.
3'-Phosphoadenylyl sulfate <=> Adenylyl sulfate. 3'-Phosphoadenylyl sulfate + H2O <=> Adenylyl sulfate + Orthophosphate (R00508, EC 3.1.3.7). Catalysed by bifunctional oligoribonuclease and PAP phosphatase NrnA: nrnA (RP166_8510), nrnA (RP166_8530).
D-Fructose 1-phosphate <=> Glycerone phosphate. D-Fructose 1-phosphate <=> Glycerone phosphate + D-Glyceraldehyde (R02568, EC 4.1.2.13). Catalysed by fructose-bisphosphate aldolase, class II: fbaA.
N-Succinyl-LL-2,6-diaminoheptanedioate <=> LL-2,6-Diaminoheptanedioate. N-Succinyl-LL-2,6-diaminoheptanedioate + H2O <=> Succinate + LL-2,6-Diaminoheptanedioate (R02734, EC 3.5.1.18). Catalysed by succinyl-diaminopimelate desuccinylase: dapE (RP166_4780).

The pathway described above: Microbial metabolism in diverse environments - Rapeseed phyllody phytoplasma
KEGG pathway rphy01120
Class: Pathway map

[Modules complete in this genome]
Phosphate acetyltransferase-acetate kinase pathway, acetyl-CoA => acetate (M00579)
